# Cardiolipin Biosynthesis CL(12:0/13:0/24:0/24:0) (SMP0189658)

Organism: Homo sapiens
Category: Metabolite Pathway / Metabolic

## Description
Cardiolipin (CL) is an important component of the inner mitochondrial membrane where it constitutes about 20% of the total lipid composition. It is essential for the optimal function of numerous enzymes that are involved in mitochondrial energy metabolism (Wikipedia). Cardiolipin biosynthesis occurs mainly in the mitochondria, but there also exists an alternative synthesis route for CDP-diacylglycerol that takes place in the endoplasmic reticulum. This second route may supplement this pathway. All membrane-localized enzymes are coloured dark green in the image. First, dihydroxyacetone phosphate (or glycerone phosphate) from glycolysis is used by the cytosolic enzyme glycerol-3-phosphate dehydrogenase [NAD(+)] to synthesize sn-glycerol 3-phosphate. Second, the mitochondrial outer membrane enzyme glycerol-3-phosphate acyltransferase esterifies an acyl-group to the sn-1 position of sn-glycerol 3-phosphate to form 1-acyl-sn-glycerol 3-phosphate (lysophosphatidic acid or LPA). Third, the enzyme 1-acyl-sn-glycerol-3-phosphate acyltransferase converts LPA into phosphatidic acid (PA or 1,2-diacyl-sn-glycerol 3-phosphate) by esterifying an acyl-group to the sn-2 position of the glycerol backbone. PA is then transferred to the inner mitochondrial membrane to continue cardiolipin synthesis. Fourth, magnesium-dependent phosphatidate cytidylyltransferase catalyzes the conversion of PA into CDP-diacylglycerol. Fifth, CDP-diacylglycerol--glycerol-3-phosphate 3-phosphatidyltransferase synthesizes phosphatidylglycerophosphate (PGP). Sixth, phosphatidylglycerophosphatase and protein-tyrosine phosphatase dephosphorylates PGP to form phosphatidylglycerol (PG). Last, cardiolipin synthase catalyzes the synthesis of cardiolipin by transferring a phosphatidyl group from a second CDP-diacylglycerol to PG. It requires a divalent metal cation cofactor.

## Reactions among these elements
1. Dihydroxyacetone phosphate + NADH => Glycerol 3-phosphate + NAD; catalyst: Glycerol-3-phosphate dehydrogenase [NAD(+)], cytoplasmic (GPD1)
2. Lauroyl-CoA + Glycerol 3-phosphate => Coenzyme A + LysoPA(12:0/0:0); catalyst: Glycerol-3-phosphate acyltransferase (GPAM), glycerol-3-phosphate acyltransferase

## Proteins
Glycerol-3-phosphate dehydrogenase [NAD(+)], cytoplasmic (GPD1, P21695); 1-Acyl-sn-glycerol-3-phosphate acyltransferase epsilon (AGPAT5, Q9NUQ2); Phosphatidate cytidylyltransferase 2 (CDS2, O95674); CDP-diacylglycerol--glycerol-3-phosphate 3-phosphatidyltransferase, mitochondrial (PGS1, Q32NB8); Phosphatidylglycerophosphatase and protein-tyrosine phosphatase 1 (PTPMT1, Q8WUK0); Cardiolipin synthase (CRLS1, Q9UJA2); Glycerol-3-phosphate acyltransferase

## Genes in the diagram
GPAM

## Metabolites
CDP-DG(24:0/24:0); Coenzyme A; Cytidine monophosphate; Cytidine triphosphate; Dihydroxyacetone phosphate; Glycerol 3-phosphate; Hydrogen Ion; Lauroyl-CoA; LysoPA(12:0/0:0); NAD; NADH; PG(16:0/16:0); Phosphate; Pyrophosphate; Tridecanoyl-CoA; Water

## References
PMID 16678169, PMID 21173190, PMID 22409430, PMID 18238778, PMID 16460752, PMID 24549054, PMID 7772607, PMID 14702039, PMID 17974005